AGORA2 Enterococcus faecium E1630: Pentose and glucuronate interconversions
Organism: Enterococcus faecium E1630
11 reactions and 11 genes.

1. L-arabinitol:NADP oxidoreductase (ABTOXy), EC 1.1.1.21
   L-arabinitol + NADP+ ⇌ L-arabinose + H+ + NADPH  (cytosol)
   Genes: OIU_RS12875
   MetaNetX MNXR757

2. L-arabinose isomerase (ARAI), EC 5.3.1.4
   L-arabinose ⇌ L-Ribulose  (cytosol)
   Genes: OIU_RS17480
   MetaNetX MNXR5440

3. glucuronate isomerase (D-glucuronate) (GUI1), EC 5.3.1.12
   D-glucuronate ⇌ D-Fructuronate  (cytosol)
   Genes: OIU_RS19930
   MetaNetX MNXR2849

4. Mannonate oxidoreductase (MANAO), EC 1.1.1.57
   D-Mannonate + NAD+ ⇌ D-Fructuronate + H+ + NADH  (cytosol)
   Genes: OIU_RS11005
   MetaNetX MNXR3421

5. glucuronate isomerase (D-galacturonate) (GUI2), EC 5.3.1.12
   D-Galacturonate ⇌ D-Tagaturonate  (cytosol)
   Genes: OIU_RS19930
   MetaNetX MNXR84894

6. tagaturonate reductase (TAGURr), EC 1.1.1.58
   D-Altronate + NAD+ ⇌ H+ + NADH + D-Tagaturonate  (cytosol)
   Genes: OIU_RS19940
   MetaNetX MNXR4977

7. D-mannonate hydrolyase (MNNH), EC 4.2.1.8
   D-Mannonate → 2-Dehydro-3-deoxy-D-gluconate + H2O  (cytosol)
   Genes: OIU_RS11010 or OIU_RS10760
   MetaNetX MNXR3617

8. 2-dehydro-3-deoxygluconokinase (DDGLK), EC 2.7.1.178, 2.7.1.45
   2-Dehydro-3-deoxy-D-gluconate + ATP → 2-Dehydro-3-deoxy-D-gluconate 6-phosphate + ADP + H+  (cytosol)
   Genes: OIU_RS14240

9. L-ribulose-5-phosphate 3-epimerase (RB5PE), EC 5.1.3.22, 5.-.-.-
   L-Ribulose 5-phosphate ⇌ L-Xylulose 5-phosphate  (cytosol)
   Genes: 1138909.3.2160_38.peg
   MetaNetX MNXR5347

10. L-ribulose-phosphate 4-epimerase (RBP4E), EC 5.1.3.4
   L-Ribulose 5-phosphate ⇌ D-xylulose 5-phosphate(2-)  (cytosol)
   Genes: OIU_RS17475
   MetaNetX MNXR4588

11. Rhamnulokinase (RMK2), EC 2.7.1.5
   ATP + L-xylulose ⇌ ADP + H+ + L-Xylulose 1-phosphate  (cytosol)
   Genes: OIU_RS14205
   MetaNetX MNXR73818

Genes: OIU_RS12875, OIU_RS17480, OIU_RS14240, OIU_RS19930, OIU_RS11005, OIU_RS11010, OIU_RS10760, 1138909.3.2160_38.peg, OIU_RS17475, OIU_RS14205, OIU_RS19940